One subsystem of Generated by homology with MetaCyc database (JunGeng/Microbiota-D3), a genome-scale metabolic model of Fusobacterium mortiferum ATCC 9817: 3 reactions and 1 gene.

1. uroporphyrinogen-III C-methyltransferase;uroporphyrin-III (C2)-methyltransferase;S-adenosyl-L-methionine:uroporphyrinogen-III C-methyltransferase;uroporphyrinogen-III (C2)-methyltransferase
   S-Adenosyl-L-methionine + uroporphyrinogen-III → S-adenosyl-L-homocysteine + precorrin-1 + H+  (system)
   Genes: cobA [WP_005886197.1]
   Rhea 19090; KEGG R07237

2. uroporphyrinogen-III (C7)-methyltransferase;uroporphyrin-III (C7)-methyltransferase;precorrin-1 C-methyltransferase;S-adenosyl-L-methionine:precorrin-1 C-methyltransferase
   precorrin-1 + S-Adenosyl-L-methionine → S-adenosyl-L-homocysteine + precorrin-2  (system)
   Genes: cobA [WP_005886197.1]
   Rhea 21973; KEGG R07238

3. precorrin-2 dehydrogenase, EC 1.3.1.76
   precorrin-2 + NAD+ → NADH + 2 H+ + sirohydrochlorin  (system)
   Genes: cobA [WP_005886197.1]
   Rhea 15613; KEGG R03947

Subsystem: factor 430 biosynthesis